One subsystem of CP069317 (sDiegoMart/coralme), a genome-scale metabolic model of an organism or community that the file does not name: 17 reactions and 13 genes.
The model file names no subsystems; reactions are grouped by the subsystem or pathway that their identifiers have in BiGG, VMH, KEGG or MetaCyc, so a group may be only a fragment of its pathway.

1. 3-hydroxyisobutyryl-CoA hydrolase, EC 3.1.2.4
   H2O + (S)-3-Hydroxyisobutyryl-CoA => H+ + Coenzyme A + 3-Hydroxy-2-methylpropanoate  (cytosol)

2. Acetolactate synthase, EC 2.2.1.6
   H+ + 2 Pyruvate => CO2 + (S)-2-Acetolactate  (cytosol)
   Genes: G_PA14_09820 [JQN61_10635] or (G_PA14_62150 [JQN61_17460] and G_PA14_62160 [JQN61_17465])

3. Ketol-acid reductoisomerase (2,3-dihydroxy-3-methylbutanoate), EC 1.1.1.383, 1.1.1.86
   Nicotinamide adenine dinucleotide phosphate + (R)-2,3-Dihydroxy-3-methylbutanoate <=> H+ + Nicotinamide adenine dinucleotide phosphate - reduced + (S)-2-Acetolactate  (cytosol)
   Genes: G_PA14_62130 [JQN61_17455]

4. Acyl CoA dehydrogenase  isobutyryl CoA, EC 1.3.99.2
   O2 + 2 Isobutyryl-CoA => 2 H2O + 2 2-Methylprop-2-enoyl-CoA  (cytosol)
   Genes: G_PA14_31540 [JQN61_12745]

5. Dihydroxy-acid dehydratase (2,3-dihydroxy-3-methylbutanoate), EC 4.2.1.9
   (R)-2,3-Dihydroxy-3-methylbutanoate => H2O + 3-Methyl-2-oxobutanoate  (cytosol)
   Genes: G_PA14_04630 [JQN61_19945]

6. 2-isopropylmalate synthase, EC 2.3.3.13
   H2O + 3-Methyl-2-oxobutanoate + Acetyl-CoA => H+ + Coenzyme A + 3-Carboxy-3-hydroxy-4-methylpentanoate  (cytosol)
   Genes: G_PA14_15030 [JQN61_11280]

7. 2-isopropylmalate hydratase, EC 4.2.1.33, 4.2.1.35
   H2O + 2-Isopropylmaleate <=> 3-Carboxy-3-hydroxy-4-methylpentanoate  (cytosol)
   Genes: G_PA14_23750 [JQN61_13875] and G_PA14_23760 [JQN61_13870]

8. Valine transaminase, EC 2.6.1.42, 2.6.1.6
   2-Oxoglutarate + L-Valine <=> L-Glutamate + 3-Methyl-2-oxobutanoate  (cytosol)
   Genes: G_PA14_66260 [PA14_66260]

9. Isoleucine transaminase, EC 2.6.1.42
   2-Oxoglutarate + L-Isoleucine <=> L-Glutamate + (S)-3-Methyl-2-oxopentanoate  (cytosol)
   Genes: G_PA14_66260 [PA14_66260]

10. Leucine transaminase (irreversible), EC 2.6.1.42, 2.6.1.6, 2.6.1.67
   L-Glutamate + 4-Methyl-2-oxopentanoate => 2-Oxoglutarate + L-Leucine  (cytosol)
   Genes: G_PA14_66260 [PA14_66260]

11. 3-isopropylmalate dehydrogenase, EC 1.1.1.85
   Nicotinamide adenine dinucleotide + 3-Carboxy-2-hydroxy-4-methylpentanoate => H+ + Nicotinamide adenine dinucleotide - reduced + 3-Carboxy-4-methyl-2-oxopentanoate  (cytosol)
   Genes: G_PA14_23790 [JQN61_13860]

12. 2-Oxo-4-methyl-3-carboxypentanoate decarboxylation, EC 1.1.1.85
   H+ + 3-Carboxy-4-methyl-2-oxopentanoate => CO2 + 4-Methyl-2-oxopentanoate  (cytosol)
   Genes: G_PA_s0001 [PA_s0001]

13. 3-isopropylmalate dehydratase, EC 4.2.1.33, 4.2.1.35
   3-Carboxy-2-hydroxy-4-methylpentanoate <=> H2O + 2-Isopropylmaleate  (cytosol)
   Genes: G_PA14_23750 [JQN61_13875] and G_PA14_23760 [JQN61_13870]

14. L-threonine deaminase, EC 4.3.1.19
   L-Threonine => Ammonium + 2-Oxobutanoate  (cytosol)
   Genes: G_PA14_04320 [JQN61_20045] or G_PA14_04320 [JQN61_20045]

15. 2-aceto-2-hydroxybutanoate synthase, EC 2.2.1.6
   H+ + Pyruvate + 2-Oxobutanoate => CO2 + (S)-2-Aceto-2-hydroxybutanoate  (cytosol)
   Genes: G_PA14_09820 [JQN61_10635] or (G_PA14_62150 [JQN61_17460] and G_PA14_62160 [JQN61_17465])

16. Ketol-acid reductoisomerase (2-Acetolactate), EC 1.1.1.86
   H+ + Nicotinamide adenine dinucleotide phosphate - reduced + (S)-2-Aceto-2-hydroxybutanoate <=> Nicotinamide adenine dinucleotide phosphate + (R)-2,3-Dihydroxy-3-methylpentanoate  (cytosol)
   Genes: G_PA14_62130 [JQN61_17455]

17. Dihydroxy-acid dehydratase (2,3-dihydroxy-3-methylpentanoate), EC 4.2.1.9, 4.2.1.96
   (R)-2,3-Dihydroxy-3-methylpentanoate => H2O + (S)-3-Methyl-2-oxopentanoate  (cytosol)
   Genes: G_PA14_04630 [JQN61_19945]

Subsystem: Valine, leucine, and isoleucine metabolism